bin_155 (David-Lee86/min-com-choc): tRNA charging
Organism: an organism or community that the file does not name
21 reactions and 53 genes.

1. ASPARAGINE--TRNA-LIGASE-RXN
   tRNAAsn + L-asparagine + ATP => an L-asparaginyl-[tRNAAsn] + diphosphate + AMP  (cytosol)
   Genes: (bin_155_contig959_2903_3496_-) or (bin_155_contig959_3547_3852_-) or (bin_155_contig959_2506_2748_-) or (bin_155_contig959_2349_2489_-)

2. GLYCINE--TRNA-LIGASE-RXN
   a tRNAGly + glycine + ATP => a glycyl-[tRNAGly] + diphosphate + AMP  (cytosol)
   Genes: (bin_155_contig374_2509_3036_-) or (bin_155_contig374_1976_2509_-)

3. L-threonine:tRNAThr ligase (AMP-forming)
   a tRNAThr + L-threonine + ATP => an L-threonyl-[tRNAThr] + diphosphate + AMP  (cytosol)
   Genes: (bin_155_contig1101_2913_5078_+) or (bin_155_contig792_189_1445_+)

4. ASPARTATE--TRNA-LIGASE-RXN
   tRNAasp + L-aspartate + ATP => an L-aspartyl-[tRNAasp] + diphosphate + AMP  (cytosol)
   Genes: bin_155_contig1055_15053_16126_+

5. L-phenylalanine:tRNAPhe ligase (AMP-forming)
   a tRNAPhe + L-phenylalanine + ATP => an L-phenylalanyl-[tRNAPhe] + diphosphate + AMP  (cytosol)
   Genes: (bin_155_contig174_4409_4582_+) or (bin_155_contig197_1523_2350_+) or (bin_155_contig1073_7076_7399_+) or (bin_155_contig197_2325_2732_+) or (bin_155_contig213_5863_6984_+) or (bin_155_contig1073_8045_8296_+) or (bin_155_contig1073_6811_7059_+) or (bin_155_contig1073_7692_7880_+) or (bin_155_contig197_951_1418_+)

6. HISTIDINE--TRNA-LIGASE-RXN
   a tRNAHis + L-histidine + ATP => an L-histidyl-[tRNAHis] + diphosphate + AMP  (cytosol)
   Genes: (bin_155_contig459_1615_1788_+) or (bin_155_contig459_891_1163_+) or (bin_155_contig459_2069_2317_+)

7. ARGININE--TRNA-LIGASE-RXN
   a tRNAArg + L-arginine + ATP => an L-arginyl-[tRNAArg] + diphosphate + AMP  (cytosol)
   Genes: (bin_155_contig901_1730_1945_+) or (bin_155_contig901_745_1032_+) or (bin_155_contig901_921_1730_+) or (bin_155_contig901_79_366_+)

8. L-lysine-transfer RNA ligase
   L-lysine + a tRNALys + ATP => an L-lysyl-[tRNALys] + diphosphate + AMP  (cytosol)
   Genes: (bin_155_contig541_4024_4434_+) or (bin_155_contig988_6862_7215_+) or (bin_155_contig676_2557_2748_-) or (bin_155_contig988_7662_8150_+) or (bin_155_contig541_3021_3533_+) or (bin_155_contig541_3538_3873_+) or (bin_155_contig988_7349_7525_+) or (bin_155_contig988_6454_6591_+) or (bin_155_contig676_1505_2146_-) or (bin_155_contig676_2130_2462_-)

9. L-valine:tRNAVal ligase (AMP-forming)
   a tRNAVal + L-valine + ATP => an L-valyl-[tRNAVal] + diphosphate + AMP  (cytosol)
   Genes: (bin_155_contig445_495_851_-) or (bin_155_contig855_4602_5171_-) or (bin_155_contig445_1510_1719_-) or (bin_155_contig445_987_1151_-) or (bin_155_contig855_4212_4535_-) or (bin_155_contig445_1245_1556_-) or (bin_155_contig445_75_224_-)

10. CYSTEINE--TRNA-LIGASE-RXN
   a tRNACys + L-cysteine + ATP => an L-cysteinyl-[tRNACys] + diphosphate + AMP  (cytosol)

11. L-leucine:tRNALeu ligase (AMP-forming)
   a tRNALeu + L-leucine + ATP => an L-leucyl-[tRNALeu] + diphosphate + AMP  (cytosol)

12. GlnRS
   a tRNAGln + L-glutamine + ATP => an L-glutaminyl-[tRNAGln] + diphosphate + AMP  (cytosol)

13. Glutamate--tRNA ligase
   a tRNAglu + L-glutamate + ATP => an L-glutamyl-[tRNAGlu] + diphosphate + AMP  (cytosol)

14. ISOLEUCINE--TRNA-LIGASE-RXN
   a tRNAIle + L-isoleucine + ATP => an L-isoleucyl-[tRNAIle] + diphosphate + AMP  (cytosol)

15. L-serine:tRNASer ligase (AMP-forming)
   a tRNAser + L-serine + ATP => an L-seryl-[tRNAser] + diphosphate + AMP  (cytosol)

16. L-proline:tRNAPro ligase (AMP-forming)
   a tRNAPro + L-proline + ATP => an L-prolyl-[tRNAPro] + diphosphate + AMP  (cytosol)

17. RXN-16165
   initiator tRNAMet + L-methionine + ATP => an L-methionyl-[initiator tRNAMet] + diphosphate + AMP  (cytosol)
   Genes: (bin_155_contig220_388_822_+) or (bin_155_contig220_3_404_+) or (bin_155_contig220_1200_1502_+)

18. L-methionine:tRNAMet ligase (AMP-forming)
   elongator tRNAMet + L-methionine + ATP => an L-methionyl-[elongator tRNAMet] + diphosphate + AMP  (cytosol)
   Genes: (bin_155_contig220_388_822_+) or (bin_155_contig220_3_404_+) or (bin_155_contig220_1200_1502_+)

19. L-tryptophan-tRNATrp ligase (AMP-forming)
   L-tryptophan + a tRNATrp + ATP => AMP + diphosphate + an L-tryptophanyl-[tRNATrp]  (cytosol)
   Genes: bin_155_contig888_7914_8471_-

20. L-tyrosine:tRNATyr ligase (AMP-forming)
   a tRNATyr + L-tyrosine + ATP => an L-tyrosyl-[tRNATyr] + diphosphate + AMP  (cytosol)
   Genes: (bin_155_contig428_3807_4043_-) or (bin_155_contig428_3272_3673_-) or (bin_155_contig428_2975_3130_-)

21. ALANINE--TRNA-LIGASE-RXN
   a tRNAAla + L-alanine + ATP => an L-alanyl-[tRNAAla] + diphosphate + AMP  (cytosol)
   Genes: (bin_155_contig614_2307_3548_-) or (bin_155_contig614_1681_2256_-) or (bin_155_contig614_3526_3801_-) or (bin_155_contig614_1338_1577_-)